Path2Models BMID000000142801: Chlorocyclohexane and chlorobenzene degradation
Organism: Klebsiella pneumoniae KCTC 2242
11 reactions and 3 genes.
The model assigns no subsystems; reactions are grouped by the KEGG pathway of their KEGG reaction, so a group may be only a fragment of its pathway. Arrows are two-way because the pipeline did not curate directions.

- H2O + trans-dienelactone <=> H(+) + maleylacetate in the intracellular. 4-carboxymethylenebut-2-en-4-olide lactonohydrolase (EC 3.1.1.45), encoded by KPN2242_24630.
- H2O + 4-carboxylatomethylenebut-2-en-4-olide <=> H(+) + maleylacetate in the intracellular. 4-Carboxymethylenebut-2-en-4-olide lactonohydrolase (EC 3.1.1.45), encoded by KPN2242_24630.
- 2 H(+) + 2-chloro-cis,cis-muconate(2-) <=> 3-chlorocatechol + dioxygen in the intracellular. catechol:oxygen 1,2-oxidoreductase (EC 1.13.11.1), encoded by KPN2242_12285.
- H(+) + 2,3,5-trichloro-cis,cis-muconate(2-) <=> dioxygen + 3,4,6-trichlorocatechol in the intracellular. catechol:oxygen 1,2-oxidoreductase (EC 1.13.11.1), encoded by KPN2242_12285.
- 2 H(+) + 3-chloro-cis,cis-muconate(2-) <=> 4-chlorocatechol + dioxygen in the intracellular. R04258 (EC 1.13.11.1), encoded by KPN2242_12285.
- H(+) + tetrachloro-cis,cis-muconate(2-) <=> dioxygen + tetrachlorocatechol in the intracellular. tetrachlorocatechol:oxygen 1,2-oxidoreductase (EC 1.13.11.1), encoded by KPN2242_12285.
- H2O + 2,5-dichloro-trans-dienelactone <=> H(+) + 2,5-dichloro-4-oxohex-2-enedioate(2-) in the intracellular. 4-carboxymethylenebut-2-en-4-olide lactonohydrolase (EC 3.1.1.45), encoded by KPN2242_24630.
- H2O + cis-2-chloro-4-carboxylatomethylenebut-2-en-1,4-olide <=> H(+) + 2-chloromaleylacetate in the intracellular. R05511 (EC 3.1.1.45), encoded by KPN2242_24630.
- H(+) + 3-chloro-cis,cis-muconate(2-) <=> CO(2) + Cl(-) + protoanemonin in the intracellular. R05390 (EC 5.5.1.1), encoded by KPN2242_12295.
- H2O + protoanemonin <=> H(+) + cis-Acetylacrylate in the intracellular. Protoanemonin lactonohydrolase (EC 3.1.1.45), encoded by KPN2242_24630.
- H2O + 2,3,5-Trichlorodienelactone <=> H(+) + 2,3,5-trichloromaleylacetic acid in the intracellular. 2,3,5-trichlorodienelactone lactonohydrolase (EC 3.1.1.45), encoded by KPN2242_24630.

Genes: KPN2242_24630, KPN2242_12285, KPN2242_12295